Styrene degradation - Cellvibrio sp. PSBB023
KEGG pathway ceb00643
Organism: Cellvibrio sp. PSBB023 (Prokaryotes > Bacteria > other Gammaproteobacteria > Cellvibrio)
Genes are placed on KEGG's reference pathway by orthology. The organism may not use every step.
Class: Metabolism > Xenobiotics biodegradation and metabolism

Reactions:
- Acrylamide => Acrylic acid. Acrylic acid + Ammonia <=> Acrylamide + H2O (R05551, EC 3.5.1.4). Catalysed by amidase: B0D95_17275.
- 2-Phenylacetamide => Phenylacetic acid. 2-Phenylacetamide + H2O <=> Phenylacetic acid + Ammonia (R02540, EC 3.5.1.4). Catalysed by amidase: B0D95_17275.
